Nucleotide metabolism - Legionella pneumophila subsp. pneumophila ATCC 43290 (serogroup 12)
KEGG pathway lpe01232
Organism: Legionella pneumophila subsp. pneumophila ATCC 43290 (serogroup 12) (Prokaryotes > Bacteria > other Gammaproteobacteria > Legionella)
Projected from a reference pathway through KEGG orthologs, so not all of it need apply to this organism.
Class: Pathway map

## Deoxyribonucleotide biosynthesis, ADP/GDP/CDP/UDP => dATP/dGTP/dCTP/dUTP (module M00053, complete in this genome)
Step 1: ADP => dADP. dADP + Thioredoxin disulfide + H2O <=> Thioredoxin + ADP (R02017, EC 1.17.4.1). Catalysed by ribonucleoside-diphosphate reductase alpha chain: lp12_1712; ribonucleoside-diphosphate reductase beta chain: lp12_1713.
Step 2: dADP <=> dATP. ATP + dADP <=> ADP + dATP (R01137, EC 2.7.4.6). Catalysed by nucleoside-diphosphate kinase: lp12_1486.
Step 3: New starting compound: GDP => dGDP. dGDP + Thioredoxin disulfide + H2O <=> GDP + Thioredoxin (R02019, EC 1.17.4.1). Catalysed by ribonucleoside-diphosphate reductase alpha chain: lp12_1712; ribonucleoside-diphosphate reductase beta chain: lp12_1713.
Step 4: dGDP <=> dGTP. ATP + dGDP <=> ADP + dGTP (R01857, EC 2.7.4.6). Catalysed by nucleoside-diphosphate kinase: lp12_1486.
Step 5: New starting compound: CDP => dCDP. dCDP + Thioredoxin disulfide + H2O <=> Thioredoxin + CDP (R02024, EC 1.17.4.1). Catalysed by ribonucleoside-diphosphate reductase alpha chain: lp12_1712; ribonucleoside-diphosphate reductase beta chain: lp12_1713.
Step 6: dCDP <=> dCTP. ATP + dCDP <=> ADP + dCTP (R02326, EC 2.7.4.6). Catalysed by nucleoside-diphosphate kinase: lp12_1486.
Step 7: New starting compound: UDP <=> dUDP. dUDP + Thioredoxin disulfide + H2O <=> Thioredoxin + UDP (R02018, EC 1.17.4.1). Catalysed by ribonucleoside-diphosphate reductase alpha chain: lp12_1712; ribonucleoside-diphosphate reductase beta chain: lp12_1713.
Step 8: dUDP <=> dUTP. ATP + dUDP <=> ADP + dUTP (R02331, EC 2.7.4.6). Catalysed by nucleoside-diphosphate kinase: lp12_1486.

## Pyrimidine deoxyribonucleotide biosynthesis, UDP => dTTP (module M00938, complete in this genome)
Step 1: UDP <=> dUDP. Reaction R02018 (lp12_1712, lp12_1713), as in step 7 of module M00053.
Step 2: dUDP <=> dUTP. Reaction R02331 (lp12_1486), as in step 8 of module M00053.
Step 3: dUTP => dUMP. dUTP + H2O <=> dUMP + Diphosphate (R02100, EC 3.6.1.23). Catalysed by dUTP diphosphatase: lp12_2479.
Step 4: dUMP => dTMP. dUMP + 5,10-Methylenetetrahydrofolate <=> Dihydrofolate + dTMP (R02101, EC 2.1.1.45). Catalysed by thymidylate synthase: lp12_2857.
Step 5: dTMP => dTDP. ATP + dTMP <=> ADP + dTDP (R02094, EC 2.7.4.9). Catalysed by dTMP kinase: lp12_1337.
Step 6: dTDP <=> dTTP. ATP + dTDP <=> ADP + dTTP (R02093, EC 2.7.4.6). Catalysed by nucleoside-diphosphate kinase: lp12_1486.

## Guanine ribonucleotide biosynthesis, IMP => GDP,GTP (module M00050, complete in this genome)
Step 1: IMP => Xanthosine 5'-phosphate. IMP + NAD+ + H2O <=> Xanthosine 5'-phosphate + NADH + H+ (R01130, EC 1.1.1.205). Catalysed by IMP dehydrogenase: lp12_1661, lp12_2833.
Step 2: Xanthosine 5'-phosphate => GMP. ATP + Xanthosine 5'-phosphate + Ammonia <=> AMP + Diphosphate + GMP (R01230, EC 6.3.5.2). Catalysed by GMP synthase (glutamine-hydrolysing): lp12_1660. Alternatively: ATP + Xanthosine 5'-phosphate + L-Glutamine + H2O <=> AMP + Diphosphate + GMP + L-Glutamate (R01231, EC 6.3.5.2). Catalysed by GMP synthase (glutamine-hydrolysing): lp12_1660.
Step 3: GMP <=> GDP. ATP + GMP <=> ADP + GDP (R00332, EC 2.7.4.8). Catalysed by guanylate kinase: lp12_1951.
Step 4: GDP <=> GTP. ATP + GDP <=> ADP + GTP (R00330, EC 2.7.4.6). Catalysed by nucleoside-diphosphate kinase: lp12_1486.

## Pyrimidine ribonucleotide biosynthesis, UMP => UDP/UTP,CDP/CTP (module M00052, complete in this genome)
Step 1: UMP <=> UDP. ATP + UMP <=> ADP + UDP (R00158, EC 2.7.4.22). Catalysed by uridylate kinase: lp12_1650.
Step 2: UDP <=> UTP. ATP + UDP <=> ADP + UTP (R00156, EC 2.7.4.6). Catalysed by nucleoside-diphosphate kinase: lp12_1486.
Step 3: UTP => CTP. ATP + UTP + Ammonia <=> ADP + Orthophosphate + CTP (R00571, EC 6.3.4.2). Catalysed by CTP synthase: lp12_1162. Alternatively: ATP + UTP + L-Glutamine + H2O <=> ADP + Orthophosphate + CTP + L-Glutamate (R00573, EC 6.3.4.2). Catalysed by CTP synthase: lp12_1162.
Step 4: CTP <=> CDP. ATP + CDP <=> ADP + CTP (R00570, EC 2.7.4.6). Catalysed by nucleoside-diphosphate kinase: lp12_1486.

## Adenine ribonucleotide biosynthesis, IMP => ADP,ATP (module M00049, complete in this genome)
Step 1: IMP => N6-(1,2-Dicarboxyethyl)-AMP. GTP + IMP + L-Aspartate <=> GDP + Orthophosphate + N6-(1,2-Dicarboxyethyl)-AMP (R01135, EC 6.3.4.4). Catalysed by adenylosuccinate synthase: lp12_0489.
Step 2: N6-(1,2-Dicarboxyethyl)-AMP => AMP. N6-(1,2-Dicarboxyethyl)-AMP <=> Fumarate + AMP (R01083, EC 4.3.2.2). Catalysed by adenylosuccinate lyase: lp12_0818.
Step 3: AMP <=> ADP. ATP + AMP <=> 2 ADP (R00127, EC 2.7.4.3). Catalysed by adenylate kinase: lp12_1349.
Step 4: ADP <=> ATP. ATP + NDP <=> ADP + Nucleoside triphosphate (R00331, EC 2.7.4.6). Catalysed by nucleoside-diphosphate kinase: lp12_1486.

## Adenine ribonucleotide degradation, AMP => Urate (module M00958, partly present)
Step 1: AMP => IMP. Reaction R00181. No gene is listed for this step.
Step 2: IMP => Inosine. IMP + H2O <=> Inosine + Orthophosphate (R01126, EC 3.1.3.5). Catalysed by 5'-nucleotidase: lp12_2670; 5'/3'-nucleotidase: surE (lp12_1219).
Step 3: From the substrate of step 1: AMP => Adenosine. AMP + H2O <=> Adenosine + Orthophosphate (R00183, EC 3.1.3.5). Catalysed by 5'-nucleotidase: lp12_2670; 5'/3'-nucleotidase: surE.
Step 4: Adenosine => Inosine. Adenosine + H2O <=> Inosine + Ammonia (R01560, EC 3.5.4.4). Catalysed by adenosine deaminase: lp12_0500, lp12_0585; purine-nucleoside/S-methyl-5'-thioadenosine phosphorylase / adenosine deaminase: lp12_1270.
Step 5: Inosine <=> Hypoxanthine. Inosine + Orthophosphate <=> Hypoxanthine + alpha-D-Ribose 1-phosphate (R01863, EC 2.4.2.1). Catalysed by purine-nucleoside phosphorylase: lp12_1372; purine-nucleoside/S-methyl-5'-thioadenosine phosphorylase / adenosine deaminase: lp12_1270.
Step 6: Hypoxanthine => Xanthine. Reaction R01768 or R01769. No gene is listed for this step.
Step 7: Xanthine => Urate. Reaction R02103 or R02107. No gene is listed for this step.

## Guanine ribonucleotide degradation, GMP => Urate (module M00959, partly present)
Step 1: GMP => Guanosine. GMP + H2O <=> Guanosine + Orthophosphate (R01227, EC 3.1.3.5). Catalysed by 5'-nucleotidase: lp12_2670; 5'/3'-nucleotidase: surE.
Step 2: Guanosine <=> Guanine. Guanosine + Orthophosphate <=> Guanine + alpha-D-Ribose 1-phosphate (R02147, EC 2.4.2.1). Catalysed by purine-nucleoside phosphorylase: lp12_1372; purine-nucleoside/S-methyl-5'-thioadenosine phosphorylase / adenosine deaminase: lp12_1270.
Step 3: Guanine => Xanthine. Guanine + H2O <=> Xanthine + Ammonia (R01676, EC 3.5.4.3). Catalysed by guanine deaminase: lp12_1925.
Step 4: Xanthine => Urate. Reaction R02103 or R02107. No gene is listed for this step.

## Further reactions
- Hypoxanthine => IMP. IMP + Diphosphate <=> Hypoxanthine + 5-Phospho-alpha-D-ribose 1-diphosphate (R01132, EC 2.4.2.8). Catalysed by hypoxanthine phosphoribosyltransferase: lp12_1457.
- dGTP => Deoxyguanosine. dGTP + H2O <=> Deoxyguanosine + Triphosphate (R01856, EC 3.1.5.1). Catalysed by dGTPase: lp12_1057, lp12_1816.
- dGMP => Deoxyguanosine. dGMP + H2O <=> Deoxyguanosine + Orthophosphate (R01968, EC 3.1.3.5). Catalysed by 5'-nucleotidase: lp12_2670; 5'/3'-nucleotidase: surE.
- Deoxyguanosine <=> Guanine. Deoxyguanosine + Orthophosphate <=> Guanine + 2-Deoxy-D-ribose 1-phosphate (R01969, EC 2.4.2.1). Catalysed by purine-nucleoside phosphorylase: lp12_1372.
- Guanine => GMP. GMP + Diphosphate <=> Guanine + 5-Phospho-alpha-D-ribose 1-diphosphate (R01229, EC 2.4.2.8). Catalysed by hypoxanthine phosphoribosyltransferase: lp12_1457.
- dGMP <=> dGDP. ATP + dGMP <=> ADP + dGDP (R02090, EC 2.7.4.8). Catalysed by guanylate kinase: lp12_1951.
- Uracil => UMP. UMP + Diphosphate <=> Uracil + 5-Phospho-alpha-D-ribose 1-diphosphate (R00966, EC 2.4.2.9). Catalysed by uracil phosphoribosyltransferase: lp12_2235.
- UMP => Uridine. UMP + H2O <=> Uridine + Orthophosphate (R00963, EC 3.1.3.5). Catalysed by 5'-nucleotidase: lp12_2670; 5'/3'-nucleotidase: surE.
- Uridine => UMP. ATP + Uridine <=> ADP + UMP (R00964, EC 2.7.1.48). Catalysed by uridine kinase: lp12_1145, lp12_1792.
- Uridine => UMP. GTP + Uridine <=> GDP + UMP (R00968, EC 2.7.1.48). Catalysed by uridine kinase: lp12_1145, lp12_1792.
- Uridine <=> Uracil. Uridine + Orthophosphate <=> Uracil + alpha-D-Ribose 1-phosphate (R01876, EC 2.4.2.3). Catalysed by uridine phosphorylase: lp12_1354.
- CMP => Cytidine. CMP + H2O <=> Cytidine + Orthophosphate (R00511, EC 3.1.3.5). Catalysed by 5'-nucleotidase: lp12_2670; 5'/3'-nucleotidase: surE.
- Cytidine => CMP. ATP + Cytidine <=> ADP + CMP (R00513, EC 2.7.1.48). Catalysed by uridine kinase: lp12_1145, lp12_1792.
- CMP <=> CDP. ATP + CMP <=> ADP + CDP (R00512, EC 2.7.4.25). Catalysed by CMP/dCMP kinase: lp12_1358.
- Cytidine => CMP. GTP + Cytidine <=> GDP + CMP (R00517, EC 2.7.1.48). Catalysed by uridine kinase: lp12_1145, lp12_1792.
- Cytidine => Uridine. Cytidine + H2O <=> Uridine + Ammonia (R01878, EC 3.5.4.5). Catalysed by cytidine deaminase: lp12_1373.
- dUMP => dUDP. ATP + dUMP <=> ADP + dUDP (R02098, EC 2.7.4.9). Catalysed by dTMP kinase: lp12_1337.
- dUMP => Deoxyuridine. dUMP + H2O <=> Deoxyuridine + Orthophosphate (R02102, EC 3.1.3.5). Catalysed by 5'-nucleotidase: lp12_2670; 5'/3'-nucleotidase: surE.
- Deoxyuridine => dUMP. ATP + Deoxyuridine <=> ADP + dUMP (R02099, EC 2.7.1.21). Catalysed by thymidine kinase: lp12_0644.
- dCMP => Deoxycytidine. dCMP + H2O <=> Deoxycytidine + Orthophosphate (R01664, EC 3.1.3.5). Catalysed by 5'-nucleotidase: lp12_2670; 5'/3'-nucleotidase: surE.
- dCMP <=> dCDP. ATP + dCMP <=> ADP + dCDP (R01665, EC 2.7.4.25). Catalysed by CMP/dCMP kinase: lp12_1358.
- Deoxycytidine => Deoxyuridine. Deoxycytidine + H2O <=> Deoxyuridine + Ammonia (R02485, EC 3.5.4.5). Catalysed by cytidine deaminase: lp12_1373.
- dCTP => dUTP. dCTP + H2O <=> dUTP + Ammonia (R02325, EC 3.5.4.13). Catalysed by dCTP deaminase: lp12_2948.
- dTMP => Thymidine. dTMP + H2O <=> Thymidine + Orthophosphate (R01569, EC 3.1.3.5). Catalysed by 5'-nucleotidase: lp12_2670; 5'/3'-nucleotidase: surE.
- Thymidine => dTMP. ATP + Thymidine <=> ADP + dTMP (R01567, EC 2.7.1.21). Catalysed by thymidine kinase: lp12_0644.
- dTTP => dTMP. dTTP + H2O <=> dTMP + Diphosphate (R11323, EC 3.6.1.-). Catalysed by nucleoside triphosphate pyrophosphatase: lp12_1977.
- Adenosine <=> Adenine. Adenosine + Orthophosphate <=> Adenine + alpha-D-Ribose 1-phosphate (R01561, EC 2.4.2.1). Catalysed by purine-nucleoside phosphorylase: lp12_1372; purine-nucleoside/S-methyl-5'-thioadenosine phosphorylase / adenosine deaminase: lp12_1270.
- Xanthine => Xanthosine 5'-phosphate. Xanthosine 5'-phosphate + Diphosphate <=> Xanthine + 5-Phospho-alpha-D-ribose 1-diphosphate (R02142, EC 2.4.2.8). Catalysed by hypoxanthine phosphoribosyltransferase: lp12_1457.
- Xanthosine 5'-phosphate => Xanthosine. Xanthosine 5'-phosphate + H2O <=> Xanthosine + Orthophosphate (R02719, EC 3.1.3.5). Catalysed by 5'-nucleotidase: lp12_2670; 5'/3'-nucleotidase: surE.
- Xanthosine <=> Xanthine. Xanthosine + Orthophosphate <=> Xanthine + alpha-D-Ribose 1-phosphate (R02297, EC 2.4.2.1). Catalysed by purine-nucleoside phosphorylase: lp12_1372.
- UTP => UMP. UTP + H2O <=> UMP + Diphosphate (R00662, EC 3.6.1.-). Catalysed by nucleoside triphosphate pyrophosphatase: lp12_1977.
- CTP => CMP. CTP + H2O <=> CMP + Diphosphate (R00515, EC 3.6.1.-). Catalysed by nucleoside triphosphate pyrophosphatase: lp12_1977.
- XTP => Xanthosine 5'-phosphate. XTP + H2O <=> Xanthosine 5'-phosphate + Diphosphate (R02720, EC 3.6.1.66). Catalysed by XTP/dITP diphosphohydrolase: lp12_2476.
- dIDP <=> dITP. ATP + dIDP <=> ADP + dITP (R03530, EC 2.7.4.6). Catalysed by nucleoside-diphosphate kinase: lp12_1486.
- dITP => 2'-Deoxyinosine 5'-phosphate. dITP + H2O <=> 2'-Deoxyinosine 5'-phosphate + Diphosphate (R03531, EC 3.6.1.66). Catalysed by XTP/dITP diphosphohydrolase: lp12_2476.
- 2'-Deoxyinosine 5'-phosphate => Deoxyinosine. 2'-Deoxyinosine 5'-phosphate + H2O <=> Deoxyinosine + Orthophosphate (R12958, EC 3.1.3.5). Catalysed by 5'-nucleotidase: lp12_2670; 5'/3'-nucleotidase: surE.
- Deoxyinosine <=> Hypoxanthine. Deoxyinosine + Orthophosphate <=> Hypoxanthine + 2-Deoxy-D-ribose 1-phosphate (R02748, EC 2.4.2.1). Catalysed by purine-nucleoside phosphorylase: lp12_1372.
- IDP <=> ITP. ATP + IDP <=> ADP + ITP (R00722, EC 2.7.4.6). Catalysed by nucleoside-diphosphate kinase: lp12_1486.
- dAMP <=> dADP. ATP + dAMP <=> ADP + dADP (R01547, EC 2.7.4.3). Catalysed by adenylate kinase: lp12_1349.
- dAMP => Deoxyadenosine. dAMP + H2O <=> Deoxyadenosine + Orthophosphate (R02088, EC 3.1.3.5). Catalysed by 5'-nucleotidase: lp12_2670; 5'/3'-nucleotidase: surE.
- Deoxyadenosine => Deoxyinosine. Deoxyadenosine + H2O <=> Deoxyinosine + Ammonia (R02556, EC 3.5.4.4). Catalysed by adenosine deaminase: lp12_0500, lp12_0585.
- Deoxyadenosine <=> Adenine. Deoxyadenosine + Orthophosphate <=> Adenine + 2-Deoxy-D-ribose 1-phosphate (R02557, EC 2.4.2.1). Catalysed by purine-nucleoside phosphorylase: lp12_1372.

## Modules complete in this genome
- Adenine ribonucleotide biosynthesis, IMP => ADP,ATP (M00049)
- Guanine ribonucleotide biosynthesis, IMP => GDP,GTP (M00050)
- Pyrimidine ribonucleotide biosynthesis, UMP => UDP/UTP,CDP/CTP (M00052)
- Deoxyribonucleotide biosynthesis, ADP/GDP/CDP/UDP => dATP/dGTP/dCTP/dUTP (M00053)
- Pyrimidine deoxyribonucleotide biosynthesis, UDP => dTTP (M00938)
